Valine, leucine, and isoleucine metabolism in Bacillus subtilis subsp. subtilis str. 168
Subsystem of etl1_transposed_filled_constrained (YahyaFarooqi/AntiGEM), a genome-scale metabolic model of Bacillus subtilis subsp. subtilis str. 168. It holds 15 reactions and 14 genes.
The model file names no subsystems; reactions are grouped by the subsystem or pathway that their identifiers have in BiGG, VMH, KEGG or MetaCyc, so a group may be only a fragment of its pathway.

- 2 Isobutyryl-CoA + O2 => 2 2-Methylprop-2-enoyl-CoA + 2 H2O in the cytosol. Acyl CoA dehydrogenase  isobutyryl CoA (EC 1.3.99.2), encoded by ydbM [BSU04520] or ldeJ [BSU18260] or fadE [BSU32820].
- (R)-2,3-Dihydroxy-3-methylbutanoate => 3-Methyl-2-oxobutanoate + H2O in the cytosol. Dihydroxy-acid dehydratase (2,3-dihydroxy-3-methylbutanoate) (EC 4.2.1.9), encoded by ilvD [BSU21870].
- 3-Methyl-2-oxobutanoate + Acetyl-CoA + H2O => 3-Carboxy-3-hydroxy-4-methylpentanoate + CoA + H+ in the cytosol. 2-isopropylmalate synthase (EC 2.3.3.13), encoded by leuA [BSU28280].
- 2-Isopropylmaleate + H2O <=> 3-Carboxy-3-hydroxy-4-methylpentanoate in the cytosol. 2-isopropylmalate hydratase (EC 4.2.1.33), encoded by leuC [BSU28260] and leuD [BSU28250].
- 2-Oxoglutarate + L-Valine <=> 3-Methyl-2-oxobutanoate + L-Glutamate in the cytosol. Valine transaminase (EC 2.6.1.42, 2.6.1.6), encoded by ilvK [BSU38550] or ilvE [BSU02390].
- 2-Oxoglutarate + L-Isoleucine <=> (S)-3-Methyl-2-oxopentanoate + L-Glutamate in the cytosol. Isoleucine transaminase (EC 2.6.1.42), encoded by ilvE [BSU02390] or ilvK [BSU38550].
- 2-Oxoglutarate + L-Leucine <=> 4-Methyl-2-oxopentanoate + L-Glutamate in the cytosol. Leucine transaminase (EC 2.6.1.42, 2.6.1.6, 2.6.1.67), encoded by ilvK [BSU38550] or ilvE [BSU02390].
- 3-Carboxy-2-hydroxy-4-methylpentanoate + NAD+ => 3-Carboxy-4-methyl-2-oxopentanoate + H+ + NADH in the cytosol. 3-isopropylmalate dehydrogenase (EC 1.1.1.85), encoded by leuB [BSU28270].
- 3-Carboxy-4-methyl-2-oxopentanoate + H+ => 4-Methyl-2-oxopentanoate + CO2 in the cytosol. 2-Oxo-4-methyl-3-carboxypentanoate decarboxylation (EC 1.1.1.85), no gene assigned.
- 3-Carboxy-2-hydroxy-4-methylpentanoate <=> 2-Isopropylmaleate + H2O in the cytosol. 3-isopropylmalate dehydratase (EC 4.2.1.33), encoded by leuC [BSU28260] and leuD [BSU28250].
- (R)-2,3-Dihydroxy-3-methylbutanoate + NADP+ <=> (S)-2-Acetolactate + H+ + NADPH in the cytosol. Ketol-acid reductoisomerase (2,3-dihydroxy-3-methylbutanoate) (EC 1.1.1.86, 1.1.1.383), encoded by ilvC [BSU28290].
- H+ + 2 Pyruvate => (S)-2-Acetolactate + CO2 in the cytosol. Acetolactate synthase (EC 2.2.1.6), encoded by (ilvB [BSU28310] and ilvH [BSU28300]) or alsS [BSU36010].
- 2-Oxobutanoate + H+ + Pyruvate => (S)-2-Aceto-2-hydroxybutanoate + CO2 in the cytosol. 2-aceto-2-hydroxybutanoate synthase (EC 2.2.1.6), encoded by alsS [BSU36010] or (ilvB [BSU28310] and ilvH [BSU28300]).
- (S)-2-Aceto-2-hydroxybutanoate + H+ + NADPH <=> (R)-2,3-Dihydroxy-3-methylpentanoate + NADP+ in the cytosol. Ketol-acid reductoisomerase (2-Acetolactate) (EC 1.1.1.86), encoded by ilvC [BSU28290].
- (R)-2,3-Dihydroxy-3-methylpentanoate => (S)-3-Methyl-2-oxopentanoate + H2O in the cytosol. Dihydroxy-acid dehydratase (2,3-dihydroxy-3-methylpentanoate) (EC 4.2.1.9), encoded by ilvD [BSU21870].

Genes: ydbM, ldeJ, fadE, ilvD, ilvE, ilvK, leuB, leuA, leuC, leuD, ilvC, ilvB, ilvH, alsS